SRR9206286.asm1 (Gibbons-Lab/2021_microbiome_course_data): Alginate biosynthesis
Organism: an organism or community that the file does not name
4 reactions and 2 genes.
The model file names no subsystems; reactions are grouped by the subsystem or pathway that their identifiers have in BiGG, VMH, KEGG or MetaCyc, so a group may be only a fragment of its pathway.

- GDP-D-mannose + H2O + 2 NAD+ => GDP D mannuronate + 3 H+ + 2 NADH in the cytosol. GDP mannose 6 dehydrogenase, encoded by k141_89_247.
- 5 GDP D mannuronate [cytosol] + H2O [cytosol] => 5 GDP [cytosol] + 5 H+ [periplasm] + Prealginate KT2440 beta 1 4 linked copolymers of beta D mannuronic acid 5 units [periplasm]. Prealginate biosynthesis from KT2440, no gene assigned.
- 5 Acetyl-CoA [cytosol] + Prealginate KT2440 beta 1 4 linked copolymers of beta D mannuronic acid 5 units [periplasm] => Alginate 5 units of D mannuronate completelly acetylated [periplasm] + 5 CoA [cytosol]. O Acetylation of Alginate  5 units   acetyl coa dependent, encoded by k141_200_7.
- Alginate 5 units of D mannuronate completelly acetylated [periplasm] => Alginate 5 units of D mannuronate completelly acetylated [extracellular space]. Alginate secretion  AlgE dependent, no gene assigned.

Genes: k141_200_7, k141_89_247